One subsystem of 270498.27 (emmamglass/ProbioticsAndWomensHealth), a genome-scale metabolic model of Christensenella hongkongensis: 3 reactions and 4 genes.
The model file names no subsystems; reactions are grouped by the subsystem or pathway that their identifiers have in BiGG, VMH, KEGG or MetaCyc, so a group may be only a fragment of its pathway.
The model names genes by KEGG entries, such as vbs:EGM51_13745. These are probably homologs, not this organism's own genes.

- Malonyl-CoA + S-Adenosyl-L-methionine <=> Malonyl-CoA methyl ester + S-Adenosyl-homocysteine in the cytosol. S-Adenosyl-L-Methionine:Malonyl-Coa O-Methyltransferase (EC 2.1.1.197), encoded by vbs:EGM51_13745 or hhu:AR456_11965.
- BIOT + ATP => Biotinyl-5-AMP + PPi in the cytosol. Biotin:CoA ligase (AMP-forming) (EC 6.2.1.11, 6.3.4.10, 6.3.4.11), encoded by wci:WS105_0555 or cmiu:B1H56_05315.
- Apo-[carboxylase] + Biotinyl-5-AMP <=> AMP + 2 H+ + Holo-[carboxylase] in the cytosol. Biotinyl-5'-AMP:apo-[carboxylase] ligase (AMP-forming) (EC 6.3.4.10, 6.3.4.11, 6.3.4.15), encoded by wci:WS105_0555 or cmiu:B1H56_05315.

Subsystem: Biotin metabolism